Cysteine and methionine metabolism in Homo sapiens
Subsystem of blankName (saracardoso/Metabolic_Models), a genome-scale metabolic model of Homo sapiens. It holds 40 reactions and 39 genes.

- H2O + SAH => adenosine + homocysteine in the cytosol. MAR03877 (EC 3.3.1.1), encoded by AHCY or AHCYL2 or AHCYL1. PMID 8093102. KEGG R00192; MetaNetX MNXR95492.
- homocysteine + serine => H2O + L-cystathionine in the cytosol. MAR03879 (EC 4.2.1.22), encoded by CBS. PMID 681363. Rhea 10113, 10112; KEGG R01290; MetaNetX MNXR97019. Closed in the default model.
- H2O + L-cystathionine => 2-oxobutyrate + cysteine + H+ + NH3 in the cytosol. MAR03881 (EC 4.4.1.1), encoded by CTH. PMID 10212249, 629532. Rhea 14006, 14005; KEGG R01001; MetaNetX MNXR97012.
- AKG + cysteine <=> glutamate + mercaptopyruvate in the cytosol. MAR03912 (EC 2.6.1.1, 2.6.1.3), encoded by GOT1 or GOT2. PMID 7426616, 7719646. KEGG R00895; MetaNetX MNXR96990.
- 4-methylthio-2-oxobutanoic acid + glutamate => AKG + methionine in the cytosol. MAR05391 (EC 2.6.1.5), encoded by TAT. KEGG R07396; MetaNetX MNXR95923. Closed in the default model.
- 3-sulfopyruvate + glutamate <=> AKG + L-cysteate in the cytosol. MAR08066 (EC 2.6.1.1, 2.6.1.3), encoded by GOT1 or GOT2. KEGG R02433; MetaNetX MNXR95161.
- ATP + H2O + methionine => Pi + PPi + SAM in the cytosol. MAR03875 (EC 2.5.1.6), encoded by MAT2B or MAT1A or MAT2A. PMID 7213623. KEGG R00177; MetaNetX MNXR101407.
- H2O + methionine + O2 => 4-methylthio-2-oxobutanoic acid + H+ + H2O2 + NH3 in the cytosol. MAR05390 (EC 1.4.3.2), encoded by IL4I1. KEGG R00648; MetaNetX MNXR101478.
- methionine + pyruvate => alanine + 4-Methyl-Thio-Oxo-Butyrate in the cytosol. Methionine Transaminase (EC 3.1.1.3), no gene assigned. PMID 1770796, 3689352, 7848263, 619045. Closed in the default model.
- H+ + 4-Methyl-Thio-Oxo-Butyrate => CO2 + 3-Methyl-Thio-Propionate in the cytosol. Methionine Decarboxylase (EC 3.1.1.3), no gene assigned. PMID 100496, 619045. Closed in the default model.
- H+ + mercaptopyruvate + sulfite => H2S2O3 + pyruvate in the cytosol. MAR03928 (EC 2.8.1.2), encoded by MPST or TST. PMID 1953758, 851908. KEGG R03105; MetaNetX MNXR105354, MNXR107950. Closed in the default model.
- cysteine + H2O <=> H+ + H2S + NH4+ + pyruvate in the cytosol. L-Cysteine L-Homocysteine-Lyase (Deaminating) (EC 4.4.1.1), encoded by CTH. PMID 10212249, 629532. MetaNetX MNXR105313.
- H+ + H2S + serine => cysteine + H2O in the cytosol. MAR04323 (EC 4.2.1.22), encoded by CBS. PMID 681363. KEGG R00891; MetaNetX MNXR105314, MNXR96986. Closed in the default model.
- cysteine + H2O => 2 H+ + H2S + NH3 + pyruvate in the cytosol. MAR04302 (EC 4.4.1.1, 4.4.1.8), encoded by CTH. PMID 10212249, 629532. KEGG R00782; MetaNetX MNXR105313, MNXR96994.
- cystine + 2 GSH <=> 2 cysteine + GSSG in the cytosol. MAR08682, no gene assigned. MetaNetX MNXR97000.
- 3-mercaptolactate + cysteine + NAD+ => 3-mercaptolactate-cysteine-disulfide + H+ + NADH in the cytosol. MAR08685, no gene assigned. MetaNetX MNXR101418.
- cysteine + H+ + sulfite => S-Sulfo-L-Cysteine in the cytosol. Formation of Sulfocysteine, no gene assigned. PMID 2621485. MetaNetX MNXR104355. Closed in the default model.
- 2 GSH + L-Homocystine <=> GSSG + 2 homocysteine in the cytosol. Formation of Homocystine, no gene assigned. PMID 6808450, 24302617.
- 5-methyl-THF + homocysteine => H+ + methionine + THF in the cytosol. MAR03917 (EC 2.1.1.13), encoded by MTR. PMID 7961628, 9013615. KEGG R00946; MetaNetX MNXR101481. Closed in the default model.
- H2O + homocysteine-thiolactone <=> H+ + homocysteine in the cytosol. MAR03920 (EC 3.1.1.2), encoded by PON1 or PON3 or PON2. PMID 12234471, 11226414. MetaNetX MNXR103581.
- mercaptopyruvate + sulfite => pyruvate + thiosulfate in the cytosol. MAR06515 (EC 2.8.1.2), encoded by MPST or TST. KEGG R03105; MetaNetX MNXR107950.
- hydrogen-cyanide + mercaptopyruvate => H+ + pyruvate + thiocyanate in the cytosol. MAR06518 (EC 2.8.1.2), encoded by MPST or TST. KEGG R03106; MetaNetX MNXR101422.
- 3-mercaptolactate + NAD+ <=> H+ + mercaptopyruvate + NADH in the cytosol. MAR06519 (EC 1.1.1.27), encoded by LDHB or UEVLD or LDHC or LDHAL6A or LDHAL6B. KEGG R03104; MetaNetX MNXR107949.
- H2O + N-acetylmethionine => acetate + methionine in the cytosol. MAR03919 (EC 3.5.1.14), encoded by ABHD14A-ACY1 or ACY1. PMID 9518469. MetaNetX MNXR103709. Closed in the default model.
- cystine + H+ + NADPH => 2 cysteine + NADP+ in the cytosol. MAR03995 (EC 1.8.1.9), encoded by ATG9B or TXNRD2 or TXNRD3 or TXNRD1. PMID 18042542. KEGG R00116; MetaNetX MNXR105303. Closed in the default model.
- cystine + H+ + NADH => 2 cysteine + NAD+ in the cytosol. MAR03996 (EC 1.8.1.6), no gene assigned. KEGG R00892; MetaNetX MNXR106737. Closed in the default model.
- PAPS + thioredoxin => 2 H+ + oxidized thioredoxin + PAP + sulfite in the cytosol. MAR05381, encoded by SULT1A3. KEGG R02021; MetaNetX MNXR102376. Closed in the default model.
- methylthioribose-1p => S-methyl-5-thio-D-ribulose-1-phosphate in the cytosol. MAR05385 (EC 5.3.1.23), encoded by MRI1. Rhea 19990, 19989; KEGG R04420; MetaNetX MNXR101759.
- S-methyl-5-thio-D-ribulose-1-phosphate => 2,3-diketo-5-methylthiopentyl-1-phosphate + H2O in the cytosol. MAR05386 (EC 4.2.1.109), encoded by APIP. KEGG R07392; MetaNetX MNXR101445.
- 2,3-diketo-5-methylthiopentyl-1-phosphate + H2O => 1,2-dihydroxy-5-(methylthio)pent-1-en-3-one + Pi in the cytosol. Acireductone Synthase (EC 3.1.3.77), encoded by ENOPH1. PMID 21749716. KEGG R07395; MetaNetX MNXR126089.
- 1,2-dihydroxy-5-(methylthio)pent-1-en-3-one + O2 => 4-methylthio-2-oxobutanoic acid + formate + 2 H+ in the cytosol. Acireductone Dixoygenase 1 (EC 1.13.11.54), encoded by ADI1. PMID 21749716. Rhea 24505, 24504; KEGG R07364; MetaNetX MNXR95227.
- CoA + H+ + N-acetylmethionine => acetyl-CoA + methionine in the mitochondria. MAR05418 (EC 2.3.1.1), encoded by NAGS. PMID 12594532, 12459178. MetaNetX MNXR103591. Closed in the default model.
- CoA + H+ + N-acetyl-L-cysteine <=> acetyl-CoA + cysteine in the mitochondria. MAR05419 (EC 2.3.1.1), encoded by NAGS. PMID 8898873, 7126172. MetaNetX MNXR103637.
- hydrogen-cyanide + thiosulfate => H+ + sulfite + thiocyanate in the mitochondria. MAR06520 (EC 2.8.1.1), encoded by MPST or TST. PMID 1953758, 9070219. KEGG R01931; MetaNetX MNXR96956. Closed in the default model.
- H2O + O2 + sulfite => H2O2 + sulfate in the mitochondria. MAR04189 (EC 1.8.3.1), encoded by SUOX. PMID 12763039, 16475804, 17459792. Rhea 24601, 24600; KEGG R00533; MetaNetX MNXR104649. Closed in the default model.
- dehydroalanine + NADPH + PAPS => L-cysteate + NADP+ + PAP in the cytosol. MAR08062, encoded by SULT1A3. MetaNetX MNXR94779. Closed in the default model.
- (S)-3-sulfolactate + NAD+ <=> 3-sulfopyruvate + H+ + NADH in the cytosol. MAR08068 (EC 1.1.1.37), encoded by MDH1 or MDH1B. Rhea 28197, 28194; KEGG R05693; MetaNetX MNXR104442.
- (S)-3-sulfolactate + NAD+ <=> 3-sulfopyruvate + H+ + NADH in the mitochondria. MAR08069 (EC 1.1.1.37), encoded by MDH2. Rhea 28197, 28194; KEGG R05693; MetaNetX MNXR104442.
- 3-sulfopyruvate + glutamate <=> AKG + L-cysteate in the mitochondria. MAR08067 (EC 2.6.1.1, 2.6.1.3), encoded by GOT2. KEGG R02433; MetaNetX MNXR95161.
- O2 + 2 hypotaurine => 2 taurine in the extracellular. Hypotaurine Oxidase, Extracellular, no gene assigned. MetaNetX MNXR100764. Closed in the default model.